Model Exported from COBRA Toolbox (emilpaulitz/PCM): Histidine metabolism
Organism: an organism or community that the file does not name
13 reactions and 7 genes.

1. 1-(5-phospho-D-ribosyl)-ATP:diphosphate phospho-alpha-D-ribosyl-transferase, EC 2.4.2.17
   Diphosphate, Pyrophosphate + 1-(5-Phospho-D-ribosyl)-ATP + 3.83395 prot_G00079 -> Adenosine 5-triphosphate + 6 H+, proton + 5-Phosphoribosyl 1-pyrophosphate  (chloroplast)
   Genes: ATTsu_0_1G18630

2. 1-(5-phospho-D-ribosyl)-ATP:diphosphate phospho-alpha-D-ribosyl-transferase (reversible), EC 2.4.2.17
   Adenosine 5-triphosphate + 6 H+, proton + 5-Phosphoribosyl 1-pyrophosphate + 3.83395 prot_G00079 -> Diphosphate, Pyrophosphate + 1-(5-Phospho-D-ribosyl)-ATP  (chloroplast)
   Genes: ATTsu_0_1G18630

3. 1-(5-phospho-D-ribosyl)-ATP:diphosphate phospho-alpha-D-ribosyl-transferase, EC 2.4.2.17
   Diphosphate, Pyrophosphate + 1-(5-Phospho-D-ribosyl)-ATP + 3.81389 prot_G00372 -> Adenosine 5-triphosphate + 6 H+, proton + 5-Phosphoribosyl 1-pyrophosphate  (chloroplast)
   Genes: ATTsu_0_1G52460

4. 1-(5-phospho-D-ribosyl)-ATP:diphosphate phospho-alpha-D-ribosyl-transferase (reversible), EC 2.4.2.17
   Adenosine 5-triphosphate + 6 H+, proton + 5-Phosphoribosyl 1-pyrophosphate + 3.81389 prot_G00372 -> Diphosphate, Pyrophosphate + 1-(5-Phospho-D-ribosyl)-ATP  (chloroplast)
   Genes: ATTsu_0_1G52460

5. Phosphoribosyl-ATP pyrophosphohydrolase, EC 3.6.1.31
   H2O, water + 1-(5-Phospho-D-ribosyl)-ATP + 0.0140631 prot_G00337 -> Diphosphate, Pyrophosphate + 3 H+, proton + Phosphoribosyl-AMP  (chloroplast)
   Genes: ATTsu_0_1G38530

6. 5-Amino-2-oxopentanoate:2-oxoglutarate aminotransferase, EC 2.6.1.9
   alpha-Ketoglutarate, 2-Oxoglutarate + H+, proton + L-Histidinol phosphate + 0.0212187 prot_G00377 -> Glutamate + 3-(Imidazol-4-yl)-2-oxopropyl phosphate  (chloroplast)
   Genes: ATTsu_0_1G64480

7. 5-Amino-2-oxopentanoate:2-oxoglutarate aminotransferase (reversible), EC 2.6.1.9
   Glutamate + 3-(Imidazol-4-yl)-2-oxopropyl phosphate + 0.00291586 prot_G00377 -> alpha-Ketoglutarate, 2-Oxoglutarate + H+, proton + L-Histidinol phosphate  (chloroplast)
   Genes: ATTsu_0_1G64480

8. L-histidinol-phosphate phosphohydrolase, EC 3.1.3.15
   H2O, water + L-Histidinol phosphate + 0.447799 prot_standard -> Orthophosphate + 2 H+, proton + L-histidinol  (chloroplast)

9. 1-(5-phospho-D-ribosyl)-AMP 1,6-hydrolase, EC 3.5.4.19
   H2O, water + Phosphoribosyl-AMP + 0.746717 prot_G00337 -> 5-(5-Phospho-D-ribosylaminoformimino)-1-(5-phosphoribosyl)-imidazole-4-carboxamide  (chloroplast)
   Genes: ATTsu_0_1G38530

10. N-(5'-phospho-D-ribosylformimino)-5-amino-1- (5''-phospho-D-ribosyl)-4-imidazolecarboxamide ketol-isomerase;, EC 5.3.1.16
   5-(5-Phospho-D-ribosylaminoformimino)-1-(5-phosphoribosyl)-imidazole-4-carboxamide + 0.447799 prot_standard -> N-(5'-Phospho-D-1'-ribulosylformimino)-5-amino-1-(5''-phospho-D-ribosyl)-4-imidazolecarboxamide  (chloroplast)

11. 5-[(5-phospho-1-deoxy-D-ribulos-1-ylamino)methylideneamino]-1-(5-phospho-beta-D-ribosyl)imidazole-4-carboxamide D-erythro-1-(imidazol-4-yl)glycerol 3-phosphate-lyase (L-glutamine-hydrolysing; 5-amino-1-(5-phospho-beta-D-ribosyl)imidazole-4-carboxamide-forming), EC 4.3.2.10
   Glutamine + N-(5'-Phospho-D-1'-ribulosylformimino)-5-amino-1-(5''-phospho-D-ribosyl)-4-imidazolecarboxamide + 1.81741 prot_G01143 -> Glutamate + 3 H+, proton + D-erythro-1-(Imidazol-4-yl)glycerol 3-phosphate + 5-amino-1-(5-phospho-D-ribosyl)imidazole-4-carboxamide  (chloroplast)
   Genes: ATTsu_0_4G34070

12. D-erythro-1-(Imidazol-4-yl)glycerol 3-phosphate hydro-lyase, EC 4.2.1.19
   D-erythro-1-(Imidazol-4-yl)glycerol 3-phosphate + 0.00676194 prot_G00753 -> H2O, water + 3-(Imidazol-4-yl)-2-oxopropyl phosphate  (chloroplast)
   Genes: ATTsu_0_3G31700

13. D-erythro-1-(Imidazol-4-yl)glycerol 3-phosphate hydro-lyase, EC 4.2.1.19
   D-erythro-1-(Imidazol-4-yl)glycerol 3-phosphate + 0.00680722 prot_G01150 -> H2O, water + 3-(Imidazol-4-yl)-2-oxopropyl phosphate  (chloroplast)
   Genes: ATTsu_0_4G22260